iCN718 strain model 470.3354: Sulfur metabolism
Organism: Acinetobacter baumannii strain 470.3354
6 reactions and 6 genes.

- ATP C10H12N5O13P3 + H+ + Sulfate -> Adenosine 5'-phosphosulfate + Diphosphate in the cytosol. Sulfate adenylyltransferase (EC 2.7.7.4), encoded by ABAYE2790 and ABAYE2791.
- Adenosine 5'-phosphosulfate + ATP C10H12N5O13P3 -> ADP C10H12N5O10P2 + H+ + 3'-Phosphoadenylyl sulfate in the cytosol. Adenylyl-sulfate kinase (EC 2.7.1.25), encoded by ABAYE2790.
- 3'-Phosphoadenylyl sulfate + Reduced thioredoxin -> 2 H+ + Adenosine 3',5'-bisphosphate + Sulfite + Oxidized thioredoxin in the cytosol. Phosphoadenylyl-sulfate reductase (thioredoxin) (EC 1.8.4.8), encoded by ABAYE0709.
- H2O + Adenosine 3',5'-bisphosphate -> AMP C10H12N5O7P + Phosphate in the cytosol. 3',5'-bisphosphate nucleotidase (EC 3.1.3.7, 3.1.3.97), encoded by ABAYE2037.
- 5 H+ + 3 Nicotinamide adenine dinucleotide phosphate - reduced + Sulfite -> 3 H2O + Hydrogen sulfide + 3 Nicotinamide adenine dinucleotide phosphate in the cytosol. Sulfite reductase (NADPH2) (EC 1.8.1.2), encoded by ABAYE0634 or ABAYE0682.
- 3 H2O + 3 Nicotinamide adenine dinucleotide phosphate + Selenite -> 4 H+ + 3 Nicotinamide adenine dinucleotide phosphate - reduced + Selenate in the cytosol. SULRSI, encoded by ABAYE0634.